iBsu1103 (SophiaSantos/DesignOptimizationMicrobialCommunities): Reactions with no subsystem (part 2 of 3)
Organism: an organism or community that the file does not name
412 reactions.

reaction | equation | compartment | EC | gene rule | PMID
anteisopentadecanoyl-UDP-glucosyltransferase (diglucosyl) | UDP-glucose_C15H22N2O17P2 + Monoglucosyl-1,2 dianteisopentadecanoylglycerol ⇌ Diglucosyl-1,2 dianteisopentadecanoylglycerol + UDP_C9H12N2O12P2 | cytosol | - | - | -
isopentadecanoyl-UDP-glucosyltransferase (diglucosyl) | Monoglucosyl-1,2 diisopentadecanoylglycerol + UDP-glucose_C15H22N2O17P2 ⇌ UDP_C9H12N2O12P2 + Diglucosyl-1,2 diisopentadecanoylglycerol | cytosol | - | - | -
isotetradecanoyl-UDP-glucosyltransferase (diglucosyl) | Monoglucosyl-1,2 diisotetradecanoylglycerol + UDP-glucose_C15H22N2O17P2 ⇌ Diglucosyl-1,2 diisotetradecanoylglycerol + UDP_C9H12N2O12P2 | cytosol | - | - | -
anteisoheptadecanoyl-UDP-glucosyltransferase (diglucosyl) | Monoglucosyl-1,2 dianteisoheptadecanoylglycerol + UDP-glucose_C15H22N2O17P2 ⇌ Diglucosyl-1,2 dianteisoheptadecanoylglycerol + UDP_C9H12N2O12P2 | cytosol | - | - | -
isoheptadecanoyl-UDP-glucosyltransferase (diglucosyl) | Monoglucosyl-1,2 diisoheptadecanoylglycerol + UDP-glucose_C15H22N2O17P2 ⇌ Diglucosyl-1,2 diisoheptadecanoylglycerol + UDP_C9H12N2O12P2 | cytosol | - | - | -
stearoyl-UDP-glucosyltransferase (diglucosyl) | Monoglucosyl-1,2 distearoylglycerol + UDP-glucose_C15H22N2O17P2 ⇌ Diglucosyl-1,2 distearoylglycerol + UDP_C9H12N2O12P2 | cytosol | - | - | -
myristoyl-UDP-glucosyltransferase (diglucosyl) | Monoglucosyl-1,2 dimyristoylglycerol + UDP-glucose_C15H22N2O17P2 ⇌ Diglucosyl-1,2 dimyristoylglycerol + UDP_C9H12N2O12P2 | cytosol | - | - | -
palmitoyl-UDP-glucosyltransferase (diglucosyl) | Monoglucosyl-1,2 dipalmitoylglycerol + UDP-glucose_C15H22N2O17P2 ⇌ Diglucosyl-1,2 dipalmitoylglycerol + UDP_C9H12N2O12P2 | cytosol | - | - | -
myristoyl-lipoteichoic acid synthesis (n=24), linked, glucose substituted | 24 UDP-glucose_C15H22N2O17P2 + Myristoyllipoteichoic acid (n=24), linked, unsubstituted ⇌ Myristoyllipoteichoic acid (n=24), linked, glucose substituted + 24 UDP_C9H12N2O12P2 | cytosol | 2.4.1.52 | - | -
palmitoyl-lipoteichoic acid synthesis (n=24), linked, glucose substituted | 24 UDP-glucose_C15H22N2O17P2 + Palmitoyllipoteichoic acid (n=24), linked, unsubstituted ⇌ Palmitoyllipoteichoic acid (n=24), linked, glucose substituted + 24 UDP_C9H12N2O12P2 | cytosol | 2.4.1.52 | - | -
isohexadecanoyl-UDP-glucosyltransferase (monoglucosyl) | 1,2-Diisohexadecanoyl-sn-glycerol + UDP-glucose_C15H22N2O17P2 ⇌ UDP_C9H12N2O12P2 + Monoglucosyl-1,2 diisohexadecanoylglycerol | cytosol | - | - | -
anteisopentadecanoyl-UDP-glucosyltransferase (monoglucosyl) | 1,2-Dianteisopentadecanoyl-sn-glycerol + UDP-glucose_C15H22N2O17P2 ⇌ Monoglucosyl-1,2 dianteisopentadecanoylglycerol + UDP_C9H12N2O12P2 | cytosol | - | - | -
isopentadecanoyl-UDP-glucosyltransferase (monoglucosyl) | 1,2-Diisopentadecanoyl-sn-glycerol + UDP-glucose_C15H22N2O17P2 ⇌ Monoglucosyl-1,2 diisopentadecanoylglycerol + UDP_C9H12N2O12P2 | cytosol | - | - | -
isotetradecanoyl-UDP-glucosyltransferase (monoglucosyl) | UDP-glucose_C15H22N2O17P2 + 1,2-Diisotetradecanoyl-sn-glycerol ⇌ Monoglucosyl-1,2 diisotetradecanoylglycerol + UDP_C9H12N2O12P2 | cytosol | - | - | -
anteisoheptadecanoyl-UDP-glucosyltransferase (monoglucosyl) | UDP-glucose_C15H22N2O17P2 + 1,2-Dianteisoheptadecanoyl-sn-glycerol ⇌ Monoglucosyl-1,2 dianteisoheptadecanoylglycerol + UDP_C9H12N2O12P2 | cytosol | - | - | -
isoheptadecanoyl-UDP-glucosyltransferase (monoglucosyl) | UDP-glucose_C15H22N2O17P2 + 1,2-Diisoheptadecanoyl-sn-glycerol ⇌ Monoglucosyl-1,2 diisoheptadecanoylglycerol + UDP_C9H12N2O12P2 | cytosol | - | - | -
stearoyl-UDP-glucosyltransferase (monoglucosyl) | 1,2-Diacyl-sn-glycerol dioctadecanoyl + UDP-glucose_C15H22N2O17P2 ⇌ Monoglucosyl-1,2 distearoylglycerol + UDP_C9H12N2O12P2 | cytosol | - | - | -
myristoyl-UDP-glucosyltransferase (monoglucosyl) | 1,2-Diacyl-sn-glycerol ditetradecanoyl + UDP-glucose_C15H22N2O17P2 ⇌ Monoglucosyl-1,2 dimyristoylglycerol + UDP_C9H12N2O12P2 | cytosol | - | - | -
palmitoyl-UDP-glucosyltransferase (monoglucosyl) | 1,2-Diacyl-sn-glycerol dihexadecanoyl + UDP-glucose_C15H22N2O17P2 ⇌ Monoglucosyl-1,2 dipalmitoylglycerol + UDP_C9H12N2O12P2 | cytosol | - | - | -
teichuronic acid (n=45), unlinked, GalNAc-GlcA repeated | 45 UDP-glucuronate_C15H19N2O18P2 + 45 UDP-N-acetyl-D-galactosamine_C17H25N3O17P2 ⇌ 45 H+ + 45 UMP_C9H12N2O9P + teichuronic acid (GlcA + GalNac, 45 repeating unit) + 45 UDP_C9H12N2O12P2 | cytosol | - | - | -
TECA4S | H2O_H2O + 30 UDP-N-acetyl-D-galactosamine_C17H25N3O17P2 + 30 UDP-glucose_C15H22N2O17P2 ⇌ 30 UMP_C9H12N2O9P + tcam_C420H692N30O391P30 + 30 UDP_C9H12N2O12P2 | cytosol | - | - | -
Lipid composition reaction (B. subtilis) | 0.003807 Monoglucosyl-1,2 distearoylglycerol + 0.01119 Monoglucosyl-1,2 dipalmitoylglycerol + 0.002845 Palmitoyllysylphophatidylglycerol + 0.001002 Triglucosyl-1,2 diisotetradecanoylglycerol + 0.04838 Diglucosyl-1,2 dianteisopentadecanoylglycerol + 0.0009777 Stearoyllysylphophatidylglycerol + 0.07327 phosphatidylethanolamine dihexadecanoyl + 0.004935 Anteisoheptadecanoyllysylphophatidylglycerol + 0.02897 Triglucosyl-1,2 dianteisopentadecanoylglycerol + 0.001682 Diglucosyl-1,2 diisotetradecanoylglycerol + 0.02483 phosphatidylethanolamine dioctadecanoyl + 0.00132 Monoglucosyl-1,2 diisotetradecanoylglycerol + 0.008216 Monoglucosyl-1,2 diisoheptadecanoylglycerol + 0.003029 Triglucosyl-1,2 distearoylglycerol + 0.001324 Isohexadecanoyllysylphophatidylglycerol + 0.007846 Phosphatidylglycerol dioctadecanoyl + 0.07776 Dianteisopentadecanoylphosphatidylglycerol + 0.0001484 Myristoylcardiolipin (B. subtilis) + 0.01447 Diglucosyl-1,2 dipalmitoylglycerol + 0.0004375 Isoheptadecanoylcardiolipin (B. subtilis) + 0.008709 Triglucosyl-1,2 dipalmitoylglycerol + 0.01694 Diisoheptadecanoylphosphatidylglycerol + 0.002726 Diisotetradecanoylphosphatidylglycerol + 0.002019 Anteisopentadecanoylcardiolipin (B. subtilis) + 0.005208 Monoglucosyl-1,2 diisohexadecanoylglycerol + 0.0107 Diglucosyl-1,2 diisoheptadecanoylglycerol + 0.009523 Anteisopentadecanoyllysylphophatidylglycerol + 0.006468 Triglucosyl-1,2 diisoheptadecanoylglycerol + 0.1459 Diisopentadecanoylphosphatidylethanolamine + 0.1262 Dianteisoheptadecanoylphosphatidylethanolamine + 0.004053 Triglucosyl-1,2 diisohexadecanoylglycerol + 0.0006934 Myristoyllysylphophatidylglycerol + 0.00276 Monoglucosyl-1,2 dimyristoylglycerol + 0.0152 Triglucosyl-1,2 dianteisoheptadecanoylglycerol + 0.0021 Isoheptadecanoyllysylphophatidylglycerol + 0.006735 Diglucosyl-1,2 diisohexadecanoylglycerol + 0.0003316 Isotetradecanoyllysylphophatidylglycerol + 0.0171 Triglucosyl-1,2 diisopentadecanoylglycerol + 0.02855 Diglucosyl-1,2 diisopentadecanoylglycerol + 0.0002781 Isohexadecanoylcardiolipin (B. subtilis) + 0.02224 Monoglucosyl-1,2 diisopentadecanoylglycerol + 0.01931 Monoglucosyl-1,2 dianteisoheptadecanoylglycerol + 0.01816 phosphatidylethanolamine ditetradecanoyl + 0.002095 Triglucosyl-1,2 dimyristoylglycerol + 0.01074 Diisohexadecanoylphosphatidylglycerol + 0.0005977 Palmitoylcardiolipin (B. subtilis) + 0.0002022 Stearoylcardiolipin (B. subtilis) + 0.003517 Diglucosyl-1,2 dimyristoylglycerol + 0.001028 Anteisoheptadecanoylcardiolipin (B. subtilis) + 0.0341 Diisohexadecanoylphosphatidylethanolamine + 0.03982 Dianteisoheptadecanoylphosphatidylglycerol + 0.04589 Diisopentadecanoylphosphatidylglycerol + 0.03768 Monoglucosyl-1,2 dianteisopentadecanoylglycerol + 0.001192 Isopentadecanoylcardiolipin (B. subtilis) + 0.005699 Phosphatidylglycerol ditetradecanoyl + 0.005621 Isopentadecanoyllysylphophatidylglycerol + 0.02515 Diglucosyl-1,2 dianteisoheptadecanoylglycerol + 0.02308 Phosphatidylglycerol dihexadecanoyl + 0.004989 Diglucosyl-1,2 distearoylglycerol + 0.05369 Diisoheptadecanoylphosphatidylethanolamine + 0.2473 Dianteisopentadecanoylphosphatidylethanolamine + 0.008684 Diisotetradecanoylphosphatidylethanolamine ⇌ Lipid composition of B. subtilis | cytosol | - | - | -
Lipoteichoic acid biosynthesis | 0.02094 Anteisopentadecanoyllipoteichoic acid (n=24), linked, D-alanine substituted + 0.002997 Isohexadecanoyllipoteichoic acid (n=24), linked, D-alanine substituted + 0.004053 Anteisoheptadecanoyllipoteichoic acid (n=24), linked, glucose substituted + 0.001724 Isoheptadecanoyllipoteichoic acid (n=24), linked, glucose substituted + 0.0008257 Stearoyllipoteichoic acid (n=24), linked, glucose substituted + 0.01236 Isopentadecanoyllipoteichoic acid (n=24), linked, D-alanine substituted + 0.0007078 Isotetradecanoyllipoteichoic acid (n=24), linked, D-alanine substituted + 0.002269 Palmitoyllipoteichoic acid (n=24), linked, glucose substituted + 0.0005201 Myristoyllipoteichoic acid (n=24), linked, glucose substituted + 0.01149 Anteisoheptadecanoyllipoteichoic acid (n=24), linked, D-alanine substituted + 0.0004655 Myristoyllipoteichoic acid (n=24), linked, N-acetyl-D-glucosamine + 0.002032 Palmitoyllipoteichoic acid (n=24), linked, N-acetyl-D-glucosamine + 0.001056 Isohexadecanoyllipoteichoic acid (n=24), linked, glucose substituted + 0.00737 Anteisopentadecanoyllipoteichoic acid (n=24), linked, glucose substituted + 0.00435 Isopentadecanoyllipoteichoic acid (n=24), linked, glucose substituted + 0.0002488 Isotetradecanoyllipoteichoic acid (n=24), linked, glucose substituted + 0.001761 Stearoyllipoteichoic acid (n=24), linked, unsubstituted + 0.003687 Isoheptadecanoyllipoteichoic acid (n=24), linked, unsubstituted + 0.0002227 Isotetradecanoyllipoteichoic acid (n=24), linked, N-acetyl-D-glucosamine + 0.004866 Palmitoyllipoteichoic acid (n=24), linked, unsubstituted + 0.003631 Anteisoheptadecanoyllipoteichoic acid (n=24), linked, N-acetyl-D-glucosamine + 0.001122 Myristoyllipoteichoic acid (n=24), linked, unsubstituted + 0.001545 Isoheptadecanoyllipoteichoic acid (n=24), linked, N-acetyl-D-glucosamine + 0.0007401 Stearoyllipoteichoic acid (n=24), linked, N-acetyl-D-glucosamine + 0.004889 Isoheptadecanoyllipoteichoic acid (n=24), linked, D-alanine substituted + 0.01585 Anteisopentadecanoyllipoteichoic acid (n=24), linked, unsubstituted + 0.002264 Isohexadecanoyllipoteichoic acid (n=24), linked, unsubstituted + 0.002339 Stearoyllipoteichoic acid (n=24), linked, D-alanine substituted + 0.0005365 Isotetradecanoyllipoteichoic acid (n=24), linked, unsubstituted + 0.00148 Myristoyllipoteichoic acid (n=24), linked, D-alanine substituted + 0.009356 Isopentadecanoyllipoteichoic acid (n=24), linked, unsubstituted + 0.006441 Palmitoyllipoteichoic acid (n=24), linked, D-alanine substituted + 0.0009457 Isohexadecanoyllipoteichoic acid (n=24), linked, N-acetyl-D-glucosamine + 0.006599 Anteisopentadecanoyllipoteichoic acid (n=24), linked, N-acetyl-D-glucosamine + 0.008667 Anteisoheptadecanoyllipoteichoic acid (n=24), linked, unsubstituted + 0.003895 Isopentadecanoyllipoteichoic acid (n=24), linked, N-acetyl-D-glucosamine ⇌ Lipoteichoic acid content | cytosol | - | - | -
D-alanine-poly(phosphoribitol) ligase | 45(Phosphoglyceryl)-N-Acetyl-beta-D-mannosaminyl-1,4-N-acetyl-D-glucosaminyldiphosphoundecaprenol_C206H386N2O242P47 + 45 ATP_C10H13N5O13P3 + 45 D-Alanine → 45 AMP_C10H13N5O7P + 45 Pyrophosphate_H2O7P2 + Prenol-45n teichoic acid-alanine substituted | cytosol | 6.1.1.13 | - | -
CDP-diacylglycerol synthetase (n-C16:0) | 1,2-dihexadecanoyl-sn-glycerol 3-phosphate + CTP_C9H13N3O14P3 ⇌ Pyrophosphate_H2O7P2 + CDP-1,2-dihexadecanoylglycerol_C44H79N3O15P2 | cytosol | 2.7.7.41 | - | -
Phosphatidylserine syntase (n-C16:0) | L-Serine_C3H7NO3 + CDP-1,2-dihexadecanoylglycerol_C44H79N3O15P2 → CMP_C9H13N3O8P + H+ + phosphatidylserine dihexadecanoyl | cytosol | 2.7.8.8 | - | -
CDP-diacylglycerol synthetase (n-C14:0) | CTP_C9H13N3O14P3 + 1,2-ditetradecanoyl-sn-glycerol 3-phosphate ⇌ Pyrophosphate_H2O7P2 + CDP-1,2-ditetradecanoylglycerol_C40H71N3O15P2 | cytosol | 2.7.7.41 | - | -
Phosphatidylserine syntase (n-C14:0) | CDP-1,2-ditetradecanoylglycerol_C40H71N3O15P2 + L-Serine_C3H7NO3 → CMP_C9H13N3O8P + H+ + phosphatidylserine ditetradecanoyl | cytosol | 2.7.8.8 | - | -
DNA synthesis | 0.884 dATP_C10H13N5O12P3 + 0.6692 dGTP_C10H13N5O13P3 + 0.6684 dCTP_C9H13N3O13P3 + 0.8807 dTTP_C10H14N2O14P3 ⇌ 3.1023 Pyrophosphate_H2O7P2 + DNA_C15H23O13P2R3 | cytosol | - | - | -
mRNA synthesis | 0.6331 UTP_C9H12N2O15P3 + 0.5853 CTP_C9H13N3O14P3 + 0.7706 ATP_C10H13N5O13P3 + 0.9496 GTP_C10H13N5O14P3 ⇌ 2.9386 Pyrophosphate_H2O7P2 + mRNA | cytosol | - | - | -
isohexadecanoyl-phosphatidate cytidylyltransferase | CTP_C9H13N3O14P3 + 1,2-diisohexadecanoyl-sn-glycerol 3-phosphate ⇌ Pyrophosphate_H2O7P2 + CDP-1,2-diisohexadecanoylglycerol | cytosol | 2.7.7.41 | - | -
anteisopentadecanoyl-phosphatidate cytidylyltransferase | CTP_C9H13N3O14P3 + 1,2-dianteisopentadecanoyl-sn-glycerol 3-phosphate ⇌ Pyrophosphate_H2O7P2 + CDP-1,2-dianteisopentadecanoylglycerol | cytosol | 2.7.7.41 | - | -
isopentadecanoyl-phosphatidate cytidylyltransferase | CTP_C9H13N3O14P3 + 1,2-diisopentadecanoyl-sn-glycerol 3-phosphate ⇌ Pyrophosphate_H2O7P2 + CDP-1,2-diisopentadecanoylglycerol | cytosol | 2.7.7.41 | - | -
isotetradecanoyl-phosphatidate cytidylyltransferase | 1,2-diisotetradecanoyl-sn-glycerol 3-phosphate + CTP_C9H13N3O14P3 ⇌ Pyrophosphate_H2O7P2 + CDP-1,2-diisotetradecanoylglycerol | cytosol | 2.7.7.41 | - | -
anteisoheptadecanoyl-phosphatidate cytidylyltransferase | 1,2-dianteisoheptadecanoyl-sn-glycerol 3-phosphate + CTP_C9H13N3O14P3 ⇌ Pyrophosphate_H2O7P2 + CDP-1,2-dianteisoheptadecanoylglycerol | cytosol | 2.7.7.41 | - | -
isoheptadecanoyl-phosphatidate cytidylyltransferase | CTP_C9H13N3O14P3 + 1,2-diisoheptadecanoyl-sn-glycerol 3-phosphate ⇌ Pyrophosphate_H2O7P2 + CDP-1,2-diisoheptadecanoylglycerol | cytosol | 2.7.7.41 | - | -
isoheptadecanoyl-CDPdiacylglycerol-serine O-phosphatidyltransferase | CDP-1,2-diisoheptadecanoylglycerol + L-Serine_C3H7NO3 → CMP_C9H13N3O8P + Diisoheptadecanoylphosphatidylserine + H+ | cytosol | 2.7.8.8 | - | -
anteisoheptadecanoyl-CDPdiacylglycerol-serine O-phosphatidyltransferase | CDP-1,2-dianteisoheptadecanoylglycerol + L-Serine_C3H7NO3 → CMP_C9H13N3O8P + H+ + Dianteisoheptadecanoylphosphatidylserine | cytosol | 2.7.8.8 | - | -
isotetradecanoyl-CDPdiacylglycerol-serine O-phosphatidyltransferase | L-Serine_C3H7NO3 + CDP-1,2-diisotetradecanoylglycerol → CMP_C9H13N3O8P + H+ + Diisotetradecanoylphosphatidylserine | cytosol | 2.7.8.8 | - | -
isopentadecanoyl-CDPdiacylglycerol-serine O-phosphatidyltransferase | L-Serine_C3H7NO3 + CDP-1,2-diisopentadecanoylglycerol → CMP_C9H13N3O8P + H+ + Diisopentadecanoylphosphatidylserine | cytosol | 2.7.8.8 | - | -
anteisopentadecanoyl-CDPdiacylglycerol-serine O-phosphatidyltransferase | L-Serine_C3H7NO3 + CDP-1,2-dianteisopentadecanoylglycerol → CMP_C9H13N3O8P + H+ + Dianteisopentadecanoylphosphatidylserine | cytosol | 2.7.8.8 | - | -
isohexadecanoyl-CDPdiacylglycerol-serine O-phosphatidyltransferase | L-Serine_C3H7NO3 + CDP-1,2-diisohexadecanoylglycerol → CMP_C9H13N3O8P + H+ + Diisohexadecanoylphosphatidylserine | cytosol | 2.7.8.8 | - | -
phosphatidylglycerol phosphate phosphatase (n-C14:0) | H2O_H2O + Phosphatidylglycerophosphate ditetradecanoyl → Phosphatidylglycerol ditetradecanoyl + H+ + Orthophosphate_HO4P | cytosol | 3.1.3.27 | - | -
Purine nucleoside:orthophosphate ribosyltransferase | Nebularine_C10H12N4O4 + H+ + Orthophosphate_HO4P ⇌ Purine_C5H4N4 + alpha-D-Ribose 1-phosphate | cytosol | 2.4.2.1 | - | -
myristoyl-cardiolipin synthase | 2 Phosphatidylglycerol ditetradecanoyl ⇌ Myristoylcardiolipin (B. subtilis) + Glycerol | cytosol | - | - | -
isohexadecanoyl-cardiolipin synthase | 2 Diisohexadecanoylphosphatidylglycerol ⇌ Isohexadecanoylcardiolipin (B. subtilis) + Glycerol | cytosol | - | - | -
anteisopentadecanoyl-cardiolipin synthase | 2 Dianteisopentadecanoylphosphatidylglycerol ⇌ Glycerol + Anteisopentadecanoylcardiolipin (B. subtilis) | cytosol | - | - | -
isopentadecanoyl-cardiolipin synthase | 2 Diisopentadecanoylphosphatidylglycerol ⇌ Glycerol + Isopentadecanoylcardiolipin (B. subtilis) | cytosol | - | - | -
stearoyl-cardiolipin synthase | 2 Phosphatidylglycerol dioctadecanoyl ⇌ Stearoylcardiolipin (B. subtilis) + Glycerol | cytosol | - | - | -
palmitoyl-cardiolipin synthase | 2 Phosphatidylglycerol dihexadecanoyl ⇌ Palmitoylcardiolipin (B. subtilis) + Glycerol | cytosol | - | - | -
isotetradecanoyl-cardiolipin synthase | 2 Diisotetradecanoylphosphatidylglycerol ⇌ Isotetradecanoylcardiolipin (B. subtilis) + Glycerol | cytosol | - | - | -
anteisoheptadecanoyl-cardiolipin synthase | 2 Dianteisoheptadecanoylphosphatidylglycerol ⇌ Anteisoheptadecanoylcardiolipin (B. subtilis) + Glycerol | cytosol | - | - | -
isoheptadecanoyl-cardiolipin synthase | 2 Diisoheptadecanoylphosphatidylglycerol ⇌ Isoheptadecanoylcardiolipin (B. subtilis) + Glycerol | cytosol | - | - | -
Glycerophosphodiester phosphodiesterase (Glycerophosphoglycerol) | H2O_H2O + Glycerophosphoglycerol ⇌ Glycerol + sn-Glycerol 3-phosphate | cytosol | 3.1.4.46 | - | -
isohexadecanoyl-glycerol-3-phosphate O-acyltransferase | fa6coa + sn-Glycerol 3-phosphate → CoA_C21H33N7O16P3S + 1-isohexadecanoyl-sn-glycerol 3-phosphate | cytosol | 2.3.1.15 | - | -
FACOAL150(anteiso) | H+ + CoA_C21H33N7O16P3S + ATP_C10H13N5O13P3 + fa4_C15H29O2 → AMP_C10H13N5O7P + Pyrophosphate_H2O7P2 + fa4coa | cytosol | 6.2.1.3 | - | -
anteisopentadecanoyl-1-acylglycerol-3-phosphate O-acyltransferase | fa4coa + 1-anteisopentadecanoyl-sn-glycerol 3-phosphate → CoA_C21H33N7O16P3S + 1,2-dianteisopentadecanoyl-sn-glycerol 3-phosphate | cytosol | 2.3.1.51 | - | -
FACOAL150(ISO) | H+ + CoA_C21H33N7O16P3S + ATP_C10H13N5O13P3 + fa3_C15H29O2 → AMP_C10H13N5O7P + Pyrophosphate_H2O7P2 + fa3coa | cytosol | 6.2.1.3 | - | -
isopentadecanoyl-1-acylglycerol-3-phosphate O-acyltransferase | fa3coa + 1-isopentadecanoyl-sn-glycerol 3-phosphate → CoA_C21H33N7O16P3S + 1,2-diisopentadecanoyl-sn-glycerol 3-phosphate | cytosol | 2.3.1.51 | - | -
FACOAL160(ISO) | H+ + CoA_C21H33N7O16P3S + ATP_C10H13N5O13P3 + fa6_C16H31O2 → AMP_C10H13N5O7P + Pyrophosphate_H2O7P2 + fa6coa | cytosol | 6.2.1.3 | - | -
isohexadecanoyl-1-acylglycerol-3-phosphate O-acyltransferase | fa6coa + 1-isohexadecanoyl-sn-glycerol 3-phosphate → CoA_C21H33N7O16P3S + 1,2-diisohexadecanoyl-sn-glycerol 3-phosphate | cytosol | 2.3.1.51 | - | -
FACOAL170(anteiso) | H+ + CoA_C21H33N7O16P3S + fa12_C17H33O2 + ATP_C10H13N5O13P3 → AMP_C10H13N5O7P + Pyrophosphate_H2O7P2 + fa12coa | cytosol | 6.2.1.3 | - | -
anteisoheptadecanoyl-1-acylglycerol-3-phosphate O-acyltransferase | fa12coa + 1-anteisoheptadecanoyl-sn-glycerol 3-phosphate → 1,2-dianteisoheptadecanoyl-sn-glycerol 3-phosphate + CoA_C21H33N7O16P3S | cytosol | 2.3.1.51 | - | -
FACOAL170(ISO) | H+ + CoA_C21H33N7O16P3S + ATP_C10H13N5O13P3 + fa11_C17H33O2 → fa11coa + AMP_C10H13N5O7P + Pyrophosphate_H2O7P2 | cytosol | 6.2.1.3 | - | -
isoheptadecanoyl-1-acylglycerol-3-phosphate O-acyltransferase | fa11coa + 1-isoheptadecanoyl-sn-glycerol 3-phosphate → CoA_C21H33N7O16P3S + 1,2-diisoheptadecanoyl-sn-glycerol 3-phosphate | cytosol | 2.3.1.51 | - | -
fatty-acid--CoA ligase (octadecenoate) | H+ + CoA_C21H33N7O16P3S + ATP_C10H13N5O13P3 + octadecenoate → AMP_C10H13N5O7P + Pyrophosphate_H2O7P2 + Octadecenoyl-CoA_C39H65N7O17P3S | cytosol | - | - | -
fatty-acid--CoA ligase (hexadecenoate), peroxisomal | H+ + CoA_C21H33N7O16P3S + ATP_C10H13N5O13P3 + hexadecenoate → AMP_C10H13N5O7P + Pyrophosphate_H2O7P2 + Hexadecenoyl-CoA_C37H61N7O17P3S | cytosol | - | - | -
isoheptadecanoyl-phosphatidic acid phosphatase | H2O_H2O + 1,2-diisoheptadecanoyl-sn-glycerol 3-phosphate → H+ + Orthophosphate_HO4P + 1,2-Diisoheptadecanoyl-sn-glycerol | cytosol | 3.1.3.4 | - | -
isoheptadecanoyl-glycerol-3-phosphate O-acyltransferase | fa11coa + sn-Glycerol 3-phosphate → CoA_C21H33N7O16P3S + 1-isoheptadecanoyl-sn-glycerol 3-phosphate | cytosol | 2.3.1.15 | - | -
anteisoheptadecanoyl-phosphatidic acid phosphatase | 1,2-dianteisoheptadecanoyl-sn-glycerol 3-phosphate + H2O_H2O → H+ + Orthophosphate_HO4P + 1,2-Dianteisoheptadecanoyl-sn-glycerol | cytosol | 3.1.3.4 | - | -
anteisoheptadecanoyl-glycerol-3-phosphate O-acyltransferase | fa12coa + sn-Glycerol 3-phosphate → CoA_C21H33N7O16P3S + 1-anteisoheptadecanoyl-sn-glycerol 3-phosphate | cytosol | 2.3.1.15 | - | -
isohexadecanoyl-phosphatidic acid phosphatase | H2O_H2O + 1,2-diisohexadecanoyl-sn-glycerol 3-phosphate → H+ + 1,2-Diisohexadecanoyl-sn-glycerol + Orthophosphate_HO4P | cytosol | 3.1.3.4 | - | -
isopentadecanoyl-phosphatidic acid phosphatase | H2O_H2O + 1,2-diisopentadecanoyl-sn-glycerol 3-phosphate → H+ + 1,2-Diisopentadecanoyl-sn-glycerol + Orthophosphate_HO4P | cytosol | 3.1.3.4 | - | -
isopentadecanoyl-glycerol-3-phosphate O-acyltransferase | fa3coa + sn-Glycerol 3-phosphate → CoA_C21H33N7O16P3S + 1-isopentadecanoyl-sn-glycerol 3-phosphate | cytosol | 2.3.1.15 | - | -
anteisopentadecanoyl-phosphatidic acid phosphatase | H2O_H2O + 1,2-dianteisopentadecanoyl-sn-glycerol 3-phosphate → H+ + 1,2-Dianteisopentadecanoyl-sn-glycerol + Orthophosphate_HO4P | cytosol | 3.1.3.4 | - | -
anteisopentadecanoyl-glycerol-3-phosphate O-acyltransferase | fa4coa + sn-Glycerol 3-phosphate → CoA_C21H33N7O16P3S + 1-anteisopentadecanoyl-sn-glycerol 3-phosphate | cytosol | 2.3.1.15 | - | -
myristoyl-glycerol-3-phosphate O-acyltransferase | Tetradecanoyl-CoA_C35H59N7O17P3S + sn-Glycerol 3-phosphate → CoA_C21H33N7O16P3S + 1-tetradecanoyl-sn-glycerol 3-phosphate | cytosol | 2.3.1.15 | - | -
myristoyl-1-acylglycerol-3-phosphate O-acyltransferase | Tetradecanoyl-CoA_C35H59N7O17P3S + 1-tetradecanoyl-sn-glycerol 3-phosphate → CoA_C21H33N7O16P3S + 1,2-ditetradecanoyl-sn-glycerol 3-phosphate | cytosol | 2.3.1.51 | - | -
Phosphatidate phosphatase (n-C14:0) | H2O_H2O + 1,2-ditetradecanoyl-sn-glycerol 3-phosphate → H+ + 1,2-Diacyl-sn-glycerol ditetradecanoyl + Orthophosphate_HO4P | cytosol | 3.1.3.4 | - | -
palmitoyl-glycerol-3-phosphate O-acyltransferase | Palmitoyl-CoA_C37H63N7O17P3S + sn-Glycerol 3-phosphate → CoA_C21H33N7O16P3S + 1-hexadecanoyl-sn-glycerol 3-phosphate | cytosol | 2.3.1.15 | - | -
palmitoyl-1-acylglycerol-3-phosphate O-acyltransferase | Palmitoyl-CoA_C37H63N7O17P3S + 1-hexadecanoyl-sn-glycerol 3-phosphate → 1,2-dihexadecanoyl-sn-glycerol 3-phosphate + CoA_C21H33N7O16P3S | cytosol | 2.3.1.51 | - | -
Phosphatidate phosphatase (n-C16:0) | 1,2-dihexadecanoyl-sn-glycerol 3-phosphate + H2O_H2O → H+ + 1,2-Diacyl-sn-glycerol dihexadecanoyl + Orthophosphate_HO4P | cytosol | 3.1.3.4 | - | -
isotetradecanoyl-glycerol-3-phosphate O-acyltransferase | fa1coa + sn-Glycerol 3-phosphate → CoA_C21H33N7O16P3S + 1-isotetradecanoyl-sn-glycerol 3-phosphate | cytosol | 2.3.1.15 | - | -
isotetradecanoyl-1-acylglycerol-3-phosphate O-acyltransferase | fa1coa + 1-isotetradecanoyl-sn-glycerol 3-phosphate → 1,2-diisotetradecanoyl-sn-glycerol 3-phosphate + CoA_C21H33N7O16P3S | cytosol | 2.3.1.51 | - | -
isotetradecanoyl-phosphatidic acid phosphatase | 1,2-diisotetradecanoyl-sn-glycerol 3-phosphate + H2O_H2O → H+ + Orthophosphate_HO4P + 1,2-Diisotetradecanoyl-sn-glycerol | cytosol | 3.1.3.4 | - | -
glycerol-3-phosphate dehydrogenase (menaquinone 7) | Menaquinone 7 + sn-Glycerol 3-phosphate → mql7_C46H66O2 + Glycerone phosphate | cytosol | 1.1.99.5 | - | -
Glycerone phosphate phosphohydrolase (alkaline optimum) | H2O_H2O + Glycerone phosphate → Glycerone + H+ + Orthophosphate_HO4P | cytosol | 3.1.3.1, 3.1.3.2 | - | -
myristoyl-lysylphosphatidylglycerol synthesis | Phosphatidylglycerol ditetradecanoyl + H+ + ATP_C10H13N5O13P3 + L-Lysine_C6H15N2O2 → AMP_C10H13N5O7P + Pyrophosphate_H2O7P2 + Myristoyllysylphophatidylglycerol | cytosol | - | - | -
phosphatidylglycerol phosphate phosphatase (n-C18:0) | H2O_H2O + Phosphatidylglycerophosphate dioctadecanoyl → H+ + Phosphatidylglycerol dioctadecanoyl + Orthophosphate_HO4P | cytosol | 3.1.3.27 | - | -
stearoyl-lysylphosphatidylglycerol synthesis | H+ + ATP_C10H13N5O13P3 + Phosphatidylglycerol dioctadecanoyl + L-Lysine_C6H15N2O2 → AMP_C10H13N5O7P + Pyrophosphate_H2O7P2 + Stearoyllysylphophatidylglycerol | cytosol | - | - | -
phosphatidylglycerol phosphate phosphatase (n-C16:0) | H2O_H2O + Phosphatidylglycerophosphate dihexadecanoyl → Phosphatidylglycerol dihexadecanoyl + H+ + Orthophosphate_HO4P | cytosol | 3.1.3.27 | - | -
palmitoyl-lysylphosphatidylglycerol synthesis | Phosphatidylglycerol dihexadecanoyl + H+ + ATP_C10H13N5O13P3 + L-Lysine_C6H15N2O2 → AMP_C10H13N5O7P + Pyrophosphate_H2O7P2 + Palmitoyllysylphophatidylglycerol | cytosol | - | - | -
palmitoyl-lipoteichoic acid synthesis (n=24), unlinked, D-alanine substituted | 24 ATP_C10H13N5O13P3 + 24 D-Alanine + Palmitoyllipoteichoic acid (n=24), linked, unsubstituted → 24 AMP_C10H13N5O7P + 24 Pyrophosphate_H2O7P2 + Palmitoyllipoteichoic acid (n=24), linked, D-alanine substituted | cytosol | - | - | -
myristoyl-lipoteichoic acid synthesis (n=24), unlinked, D-alanine substituted | 24 ATP_C10H13N5O13P3 + 24 D-Alanine + Myristoyllipoteichoic acid (n=24), linked, unsubstituted → 24 AMP_C10H13N5O7P + 24 Pyrophosphate_H2O7P2 + Myristoyllipoteichoic acid (n=24), linked, D-alanine substituted + 2 H+ | cytosol | - | - | -
stearoyl-lipoteichoic acid synthesis (n=24), unlinked, D-alanine substituted | 24 ATP_C10H13N5O13P3 + 24 D-Alanine + Stearoyllipoteichoic acid (n=24), linked, unsubstituted → 24 AMP_C10H13N5O7P + 24 Pyrophosphate_H2O7P2 + Stearoyllipoteichoic acid (n=24), linked, D-alanine substituted | cytosol | - | - | -
isoheptadecanoyl-lipoteichoic acid synthesis (n=24), unlinked, D-alanine substituted | 24 ATP_C10H13N5O13P3 + 24 D-Alanine + Isoheptadecanoyllipoteichoic acid (n=24), linked, unsubstituted → Isoheptadecanoyllipoteichoic acid (n=24), linked, D-alanine substituted + 24 AMP_C10H13N5O7P + 24 Pyrophosphate_H2O7P2 | cytosol | - | - | -
anteisoheptadecanoyl-lipoteichoic acid synthesis (n=24), unlinked, D-alanine substituted | Anteisoheptadecanoyllipoteichoic acid (n=24), linked, unsubstituted + 24 ATP_C10H13N5O13P3 + 24 D-Alanine → 24 AMP_C10H13N5O7P + 24 Pyrophosphate_H2O7P2 + Anteisoheptadecanoyllipoteichoic acid (n=24), linked, D-alanine substituted | cytosol | - | - | -
isotetradecanoyl-lipoteichoic acid synthesis (n=24), unlinked, D-alanine substituted | Isotetradecanoyllipoteichoic acid (n=24), linked, unsubstituted + 24 ATP_C10H13N5O13P3 + 24 D-Alanine → 24 AMP_C10H13N5O7P + 24 Pyrophosphate_H2O7P2 + Isotetradecanoyllipoteichoic acid (n=24), linked, D-alanine substituted | cytosol | - | - | -
isopentadecanoyl-lipoteichoic acid synthesis (n=24), unlinked, D-alanine substituted | Isopentadecanoyllipoteichoic acid (n=24), linked, unsubstituted + 24 ATP_C10H13N5O13P3 + 24 D-Alanine → 24 AMP_C10H13N5O7P + 24 Pyrophosphate_H2O7P2 + Isopentadecanoyllipoteichoic acid (n=24), linked, D-alanine substituted | cytosol | - | - | -
anteisopentadecanoyl-lipoteichoic acid synthesis (n=24), unlinked, D-alanine substituted | Anteisopentadecanoyllipoteichoic acid (n=24), linked, unsubstituted + H+ + 24 ATP_C10H13N5O13P3 + 24 D-Alanine → 24 AMP_C10H13N5O7P + 24 Pyrophosphate_H2O7P2 + Anteisopentadecanoyllipoteichoic acid (n=24), linked, D-alanine substituted | cytosol | - | - | -
isohexadecanoyl-lipoteichoic acid synthesis (n=24), unlinked, D-alanine substituted | Isohexadecanoyllipoteichoic acid (n=24), linked, unsubstituted + 24 ATP_C10H13N5O13P3 + 24 D-Alanine → 24 AMP_C10H13N5O7P + 24 Pyrophosphate_H2O7P2 + Isohexadecanoyllipoteichoic acid (n=24), linked, D-alanine substituted | cytosol | - | - | -
anteisoheptadecanoyl-Phosphatidylglycerophosphate phosphohydrolase | H2O_H2O + Dianteisoheptadecanoylphosphatidylglycerophosphate → H+ + Orthophosphate_HO4P + Dianteisoheptadecanoylphosphatidylglycerol | cytosol | 3.1.3.27 | - | -
anteisoheptadecanoyl-lysylphosphatidylglycerol synthesis | H+ + ATP_C10H13N5O13P3 + Dianteisoheptadecanoylphosphatidylglycerol + L-Lysine_C6H15N2O2 → AMP_C10H13N5O7P + Pyrophosphate_H2O7P2 + Anteisoheptadecanoyllysylphophatidylglycerol | cytosol | - | - | -
isotetradecanoyl-Phosphatidylglycerophosphate phosphohydrolase | H2O_H2O + Diisotetradecanoylphosphatidylglycerophosphate → H+ + Orthophosphate_HO4P + Diisotetradecanoylphosphatidylglycerol | cytosol | 3.1.3.27 | - | -
isotetradecanoyl-lysylphosphatidylglycerol synthesis | H+ + ATP_C10H13N5O13P3 + L-Lysine_C6H15N2O2 + Diisotetradecanoylphosphatidylglycerol → AMP_C10H13N5O7P + Pyrophosphate_H2O7P2 + Isotetradecanoyllysylphophatidylglycerol | cytosol | - | - | -
isopentadecanoyl-Phosphatidylglycerophosphate phosphohydrolase | H2O_H2O + Diisopentadecanoylphosphatidylglycerophosphate → H+ + Orthophosphate_HO4P + Diisopentadecanoylphosphatidylglycerol | cytosol | 3.1.3.27 | - | -
isopentadecanoyl-lysylphosphatidylglycerol synthesis | H+ + ATP_C10H13N5O13P3 + L-Lysine_C6H15N2O2 + Diisopentadecanoylphosphatidylglycerol → Isopentadecanoyllysylphophatidylglycerol + AMP_C10H13N5O7P + Pyrophosphate_H2O7P2 | cytosol | - | - | -
anteisopentadecanoyl-Phosphatidylglycerophosphate phosphohydrolase | H2O_H2O + Dianteisopentadecanoylphosphatidylglycerophosphate → H+ + Dianteisopentadecanoylphosphatidylglycerol + Orthophosphate_HO4P | cytosol | 3.1.3.27 | - | -
anteisopentadecanoyl-lysylphosphatidylglycerol synthesis | H+ + ATP_C10H13N5O13P3 + Dianteisopentadecanoylphosphatidylglycerol + L-Lysine_C6H15N2O2 → AMP_C10H13N5O7P + Anteisopentadecanoyllysylphophatidylglycerol + Pyrophosphate_H2O7P2 | cytosol | - | - | -
isohexadecanoyl-Phosphatidylglycerophosphate phosphohydrolase | Diisohexadecanoylphosphatidylglycerophosphate + H2O_H2O → H+ + Diisohexadecanoylphosphatidylglycerol + Orthophosphate_HO4P | cytosol | 3.1.3.27 | - | -
isoheptadecanoyl-Phosphatidylglycerophosphate phosphohydrolase | H2O_H2O + Diisoheptadecanoylphosphatidylglycerophosphate → H+ + Orthophosphate_HO4P + Diisoheptadecanoylphosphatidylglycerol | cytosol | 3.1.3.27 | - | -
isoheptadecanoyl-lysylphosphatidylglycerol synthesis | H+ + ATP_C10H13N5O13P3 + Diisoheptadecanoylphosphatidylglycerol + L-Lysine_C6H15N2O2 → AMP_C10H13N5O7P + Pyrophosphate_H2O7P2 + Isoheptadecanoyllysylphophatidylglycerol | cytosol | - | - | -
2-methylpropionyl-ACP:malonyl-[acyl-carrier-protein] C-acyltransferase (decarboxylating) | H+ + Malonyl-[acyl-carrier protein] + isobutyryl-ACP → 4-methyl-3-oxo-pentanoyl-ACP + CO2_CO2 + Acyl-carrier protein | cytosol | 2.3.1.0 | - | -
stearoyl-1-acylglycerol-3-phosphate O-acyltransferase | 1-octadecanoyl-sn-glycerol 3-phosphate + Stearoyl-CoA_C39H67N7O17P3S → CoA_C21H33N7O16P3S + 1,2-dioctadecanoyl-sn-glycerol 3-phosphate | cytosol | 2.3.1.51 | - | -
Phosphatidate phosphatase (n-C18:0) | H2O_H2O + 1,2-dioctadecanoyl-sn-glycerol 3-phosphate → H+ + 1,2-Diacyl-sn-glycerol dioctadecanoyl + Orthophosphate_HO4P | cytosol | 3.1.3.4 | - | -